One subsystem of KBase model GCF_000011645.1, a genome-scale metabolic model of Bacillus licheniformis DSM 13 = ATCC 14580: 23 reactions and 38 genes.
The model file names no subsystems; reactions are grouped by the subsystem or pathway that their identifiers have in BiGG, VMH, KEGG or MetaCyc, so a group may be only a fragment of its pathway.

reaction | equation | compartment | EC | gene rule | PMID
ATP:oxaloacetate carboxy-lyase (transphosphorylating;phosphoenolpyruvate-forming) | ATP + Oxaloacetate => ADP + CO2 + Phosphoenolpyruvate | cytosol | 4.1.1.49 | TRNA_RS37305 | -
ATP:pyruvate 2-O-phosphotransferase | ATP + Pyruvate <=> ADP + Phosphoenolpyruvate + H+ | cytosol | 2.7.1.40 | TRNA_RS36680 | -
2-phospho-D-glycerate hydro-lyase (phosphoenolpyruvate-forming) | 2-Phospho-D-glycerate <=> H2O + Phosphoenolpyruvate | cytosol | 4.2.1.11 | TRNA_RS39510 | -
Salicin 6-phosphate glucohydrolase | H2O + Salicin-6P => beta-D-Glucose 6-phosphate + Saligenin | cytosol | 3.2.1.86 | TRNA_RS25235 and TRNA_RS23160 and TRNA_RS41600 and TRNA_RS23420 and TRNA_RS42225 and TRNA_RS42155 | -
beta-D-Glucose 6-phosphate ketol-isomerase | beta-D-Glucose 6-phosphate <=> D-fructose-6-phosphate | cytosol | 5.3.1.9 | TRNA_RS37860 | -
ATP:beta-D-glucose 6-phosphotransferase | ATP + beta-D-Glucose <=> ADP + H+ + beta-D-Glucose 6-phosphate | cytosol | 2.7.1.1, 2.7.1.2 | TRNA_RS34690 | -
alpha-D-Glucose 6-phosphate ketol-isomerase | D-glucose-6-phosphate <=> beta-D-Glucose 6-phosphate | cytosol | 5.1.3.15, 5.3.1.9 | TRNA_RS37860 | -
(S)-Lactate:NAD+ oxidoreductase | NAD + L-Lactate <=> NADH + Pyruvate + H+ | cytosol | 1.1.1.27 | TRNA_RS23315 | -
pyruvate:thiamin diphosphate acetaldehydetransferase (decarboxylating) | Pyruvate + TPP + H+ => CO2 + 2-Hydroxyethyl-ThPP | cytosol | 1.2.4.1, 2.2.1.6, 4.1.1.1 | (TRNA_RS36150 and TRNA_RS36145) or TRNA_RS40425 or (TRNA_RS29805 and TRNA_RS29800) | -
2-(alpha-Hydroxyethyl)thiamine diphosphate:lipoamide | Lipoamide + 2-Hydroxyethyl-ThPP <=> TPP + S-Acetyldihydrolipoamide | cytosol | 1.2.4.1 | TRNA_RS29805 and TRNA_RS29800 | -
acetyl-CoA:enzyme N6-(dihydrolipoyl)lysine S-acetyltransferase | Acetyl-CoA + Dihydrolipoamide <=> CoA + S-Acetyldihydrolipoamide | cytosol | 2.3.1.12 | TRNA_RS29810 or TRNA_RS25735 | -
glycogen synthase (ADPGlc) | ADPglucose + glycogen(n-1) <=> ADP + Glycogen | cytosol | 2.4.1.21 | TRNA_RS37455 | -
Arbutin 6-phosphate glucohydrolase | H2O + Arbutin-6P => Quinol + beta-D-Glucose 6-phosphate | cytosol | 3.2.1.86 | TRNA_RS25235 and TRNA_RS23160 and TRNA_RS41600 and TRNA_RS23420 and TRNA_RS42225 and TRNA_RS42155 | -
2-Phospho-D-glycerate 2,3-phosphomutase | 2-Phospho-D-glycerate <=> 3-Phosphoglycerate | cytosol | 5.4.2.1, 5.4.2.11, 5.4.2.12 | TRNA_RS39515 | -
ATP:3-phospho-D-glycerate 1-phosphotransferase | ATP + 3-Phosphoglycerate <=> ADP + 1,3-Bisphospho-D-glycerate | cytosol | 2.7.2.3 | TRNA_RS39525 | -
D-Glyceraldehyde-3-phosphate:NAD+ oxidoreductase(phosphorylating) | NAD + Phosphate + Glyceraldehyde3-phosphate <=> NADH + H+ + 1,3-Bisphospho-D-glycerate | cytosol | 1.2.1.12, 1.2.1.59 | TRNA_RS39530 | -
3-Phospho-D-glyceroyl phosphate phosphohydrolase | H2O + 1,3-Bisphospho-D-glycerate => Phosphate + H+ + 3-Phosphoglycerate | cytosol | 3.6.1.7 | TRNA_RS25435 | -
D-Glyceraldehyde-3-phosphate:NADP+ oxidoreductase(phosphorylating) | NADPH + H+ + 1,3-Bisphospho-D-glycerate => NADP + Phosphate + Glyceraldehyde3-phosphate | cytosol | 1.2.1.13, 1.2.1.59 | TRNA_RS36610 | -
D-glyceraldehyde-3-phosphate aldose-ketose-isomerase | Glyceraldehyde3-phosphate <=> Glycerone-phosphate | cytosol | 5.3.1.1 | TRNA_RS42375 or TRNA_RS39520 | -
Ethanol:NAD+ oxidoreductase | NAD + Ethanol <=> NADH + H+ + Acetaldehyde | cytosol | 1.1.1.1, 1.1.1.71 | TRNA_RS38750 and TRNA_RS26425 and TRNA_RS42610 and TRNA_RS39705 and TRNA_RS31870 and TRNA_RS38755 | -
Acetaldehyde:NAD+ oxidoreductase | H2O + NAD + Acetaldehyde => NADH + Acetate + 2 H+ | cytosol | 1.2.1.3, 1.2.1.5 | TRNA_RS32665 and TRNA_RS41225 and TRNA_RS25275 | -
Acetate:CoA ligase (AMP-forming) | ATP + CoA + Acetate <=> PPi + AMP + Acetyl-CoA + H+ | cytosol | 6.2.1.1 | TRNA_RS36920 | -
D-glucose 1-epimerase | D-Glucose <=> beta-D-Glucose | cytosol | 5.1.3.3 | TRNA_RS26675 | -

Subsystem: Glycolysis / Gluconeogenesis